modelSCE_Inulinase (edkerk/pcSecYeastSpecies): Transport (part 31 of 40)
Organism: Saccharomyces cerevisiae S288C
9745 reactions and 290 genes.
The model file names no subsystems; reactions are grouped by the subsystem or pathway that their identifiers have in BiGG, VMH, KEGG or MetaCyc, so a group may be only a fragment of its pathway.

7436. YOR067C_ERADM_sec_Sbh1p_Sss1p_Ssh1p_Cdc48p_Ubx2p_Ufd1p_Npl4p_complex
   8 Ubiquitin_for_Transfer [cytoplasm] + YOR067C_misf_G5 [endoplasmic reticulum] -> 8 Ubiquitin [cytoplasm] + YOR067C_misf_G6 [cytoplasm]

7437. YOR067C_COPII_common_ERGLA_Sec12p_Sar1p_Sec23p_Sec24p_Erv29p COPII formation
   YOR067C_COP_coated [endoplasmic reticulum] -> YOR067C_COP_coated [cytoplasm]

7438. YOR067C_COPII_common_ERGLA_Ypt1p_Uso1p_bug1p_Bet3p_Bet5p_Trs20p_Trs23p_Trs31p_Trs33p COPII fusion
   H2O [cytoplasm] + GTP [cytoplasm] + YOR067C_COP_coated [cytoplasm] -> H+ [cytoplasm] + phosphate [cytoplasm] + GDP [cytoplasm] + YOR067C [Golgi]

7439. YOR067C mature GLER COPI formation Arf1p Gea1p Gea2p Rer1p Erd2p Cop1p Sec26p Sec27p Sec21p Ret2p Sec28p Ret3p
   2 H2O [cytoplasm] + 2 GTP [cytoplasm] + YOR067C_mature [Golgi] -> 2 H+ [cytoplasm] + 2 phosphate [cytoplasm] + 2 GDP [cytoplasm] + YOR067C_mature_COPI_G1 [cytoplasm]

7440. YOR067C mature GLER COPI uncoating and fission Rer1p Ret2p Cop1p Sec27p Sec21p Bet1p
   YOR067C_mature_COPI_G1 [cytoplasm] -> YOR067C_mature [endoplasmic reticulum]

7441. YOR067C_mature_GLER3_final demand
   YOR067C_mature [endoplasmic reticulum] -> YOR067C_folding [endoplasmic reticulum membrane]

7442. r_4321_fwd_complex_formation
   YOR067C_folding [endoplasmic reticulum membrane] -> r_4321_fwd_complex [cytoplasm]

7443. r_4321_rvs_complex_formation
   YOR067C_folding [endoplasmic reticulum membrane] -> r_4321_rvs_complex [cytoplasm]

7444. r_4689_complex_formation
   YOR067C_folding [endoplasmic reticulum membrane] -> r_4689_complex [cytoplasm]

7445. YOR071C_Post_translation_PSTA_sec_BIP_NEFS_complex
   15 H2O [cytoplasm] + 15 ATP [cytoplasm] + YOR071C_translocate_3 [cytoplasm] -> 15 H+ [cytoplasm] + 15 phosphate [cytoplasm] + 15 ADP [cytoplasm] + YOR071C [endoplasmic reticulum]

7446. YOR071C_Survaliancecplx formation of misfoled protein_Yos9p_Hrd1p_Hrd3p
   8 Ubiquitin_for_Transfer [cytoplasm] + YOR071C_misf_G5 [endoplasmic reticulum] -> 8 Ubiquitin [cytoplasm] + YOR071C_misf_G6 [cytoplasm]

7447. YOR071C_COPII_common_ERGLA_Sec12p_Sar1p_Sec23p_Sec24p_Erv29p COPII formation
   YOR071C_COP_coated [endoplasmic reticulum] -> YOR071C_COP_coated [cytoplasm]

7448. YOR071C_COPII_common_ERGLA_Ypt1p_Uso1p_bug1p_Bet3p_Bet5p_Trs20p_Trs23p_Trs31p_Trs33p COPII fusion
   H2O [cytoplasm] + GTP [cytoplasm] + YOR071C_COP_coated [cytoplasm] -> H+ [cytoplasm] + phosphate [cytoplasm] + GDP [cytoplasm] + YOR071C [Golgi]

7449. YOR071C mature LDSV Arf1p Sec3p Sec5p Sec6p Sec8p Sec10p Sec15p Exo70p Exo84p Sec4p Chc1p Clc1p
   H2O [cytoplasm] + GTP [cytoplasm] + YOR071C_mature [Golgi] -> H+ [cytoplasm] + phosphate [cytoplasm] + GDP [cytoplasm] + YOR071C_folding [cell envelope]

7450. r_1270_2_complex_formation
   YOR071C_folding [cell envelope] -> r_1270_2_complex [cytoplasm]

7451. Importing YOR074C into n
   YOR074C_peptide [cytoplasm] -> YOR074C_peptide [nucleus]

7452. export YOR074C subunit from n
   YOR074C_subunit [nucleus] -> YOR074C_subunit [cytoplasm]

7453. YOR081C_Post_translation_PSTA_sec_BIP_NEFS_complex
   19 H2O [cytoplasm] + 19 ATP [cytoplasm] + YOR081C_translocate_3 [cytoplasm] -> 19 H+ [cytoplasm] + 19 phosphate [cytoplasm] + 19 ADP [cytoplasm] + YOR081C [endoplasmic reticulum]

7454. YOR081C_M9_Survaliancecplx formation of misfoled protein_Yos9p_Hrd1p_Hrd3p
   8 Ubiquitin_for_Transfer [cytoplasm] + YOR081C_M9_misf_G5 [endoplasmic reticulum] -> 8 Ubiquitin [cytoplasm] + YOR081C_M9_misf_G6 [cytoplasm]

7455. YOR081C M9 ERAD sec Dsk2p Rad23p Png1p Uba1p complex
   YOR081C_M9_misf_G6 [cytoplasm] -> 20 N-acetyl-alpha-D-glucosamine 1-phosphate [cytoplasm] + 70 D-mannose [endoplasmic reticulum] + YOR081C_misfolding [cytoplasm]

7456. YOR081C_M8_COPII_common_ERGLA_Sec12p_Sar1p_Sec23p_Sec24p_Erv29p COPII formation
   YOR081C_M8_COP_coated [endoplasmic reticulum] -> YOR081C_M8_COP_coated [cytoplasm]

7457. YOR081C_M8_COPII_common_ERGLA_Ypt1p_Uso1p_bug1p_Bet3p_Bet5p_Trs20p_Trs23p_Trs31p_Trs33p COPII fusion
   H2O [cytoplasm] + GTP [cytoplasm] + YOR081C_M8_COP_coated [cytoplasm] -> H+ [cytoplasm] + phosphate [cytoplasm] + GDP [cytoplasm] + YOR081C_M8 [Golgi]

7458. YOR081C M8 GNG G4 mature transportFromGolgiToOthercompartment
   YOR081C_M8_GNG_G4_mature [Golgi] -> YOR081C_folding [cytoplasm]

7459. Importing YOR095C into n
   YOR095C_peptide [cytoplasm] -> YOR095C_peptide [nucleus]

7460. export YOR095C subunit from n
   YOR095C_subunit [nucleus] -> YOR095C_subunit [cytoplasm]

7461. YOR099W Signal peptidase
   H2O [cytoplasm] + YOR099W_translocate_3 [cytoplasm] -> YOR099W [endoplasmic reticulum] + YOR099W_sp [endoplasmic reticulum]

7462. YOR099W_export sp to cytosol
   YOR099W_sp [endoplasmic reticulum] -> YOR099W_sp [cytoplasm]

7463. YOR099W_M9_Survaliancecplx formation of misfoled protein_Yos9p_Hrd1p_Hrd3p
   8 Ubiquitin_for_Transfer [cytoplasm] + YOR099W_M9_misf_G5 [endoplasmic reticulum] -> 8 Ubiquitin [cytoplasm] + YOR099W_M9_misf_G6 [cytoplasm]

7464. YOR099W M9 ERAD sec Dsk2p Rad23p Png1p Uba1p complex
   YOR099W_M9_misf_G6 [cytoplasm] -> 2 N-acetyl-alpha-D-glucosamine 1-phosphate [cytoplasm] + 7 D-mannose [endoplasmic reticulum] + YOR099W_misfolding [cytoplasm]

7465. YOR099W_M8_COPII_common_ERGLA_Sec12p_Sar1p_Sec23p_Sec24p_Erv29p COPII formation
   YOR099W_M8_COP_coated [endoplasmic reticulum] -> YOR099W_M8_COP_coated [cytoplasm]

7466. YOR099W_M8_COPII_common_ERGLA_Ypt1p_Uso1p_bug1p_Bet3p_Bet5p_Trs20p_Trs23p_Trs31p_Trs33p COPII fusion
   H2O [cytoplasm] + GTP [cytoplasm] + YOR099W_M8_COP_coated [cytoplasm] -> H+ [cytoplasm] + phosphate [cytoplasm] + GDP [cytoplasm] + YOR099W_M8 [Golgi]

7467. YOR099W M8 GNG G4 mature transportFromGolgiToOthercompartment
   YOR099W_M8_GNG_G4_mature [Golgi] -> YOR099W_folding [Golgi membrane]

7468. r_0192_7_complex_formation
   YOR099W_folding [Golgi membrane] -> r_0192_7_complex [cytoplasm]

7469. Importing YOR100C into m
   YOR100C_peptide [cytoplasm] -> YOR100C_peptide [mitochondrion]

7470. export YOR100C subunit from m
   YOR100C_subunit [mitochondrion] -> YOR100C_subunit [cytoplasm]

7471. Importing YOR108W into m
   YOR108W_peptide [cytoplasm] -> YOR108W_peptide [mitochondrion]

7472. export YOR108W subunit from m
   YOR108W_subunit [mitochondrion] -> YOR108W_subunit [cytoplasm]

7473. Importing YOR125C into m
   YOR125C_peptide [cytoplasm] -> YOR125C_peptide [mitochondrion]

7474. export YOR125C subunit from m
   YOR125C_subunit [mitochondrion] -> YOR125C_subunit [cytoplasm]

7475. Importing YOR130C into m
   YOR130C_peptide [cytoplasm] -> YOR130C_peptide [mitochondrion]

7476. export YOR130C subunit from m
   YOR130C_subunit [mitochondrion] -> YOR130C_subunit [cytoplasm]

7477. Importing YOR136W into m
   YOR136W_peptide [cytoplasm] -> YOR136W_peptide [mitochondrion]

7478. export YOR136W subunit from m
   YOR136W_subunit [mitochondrion] -> YOR136W_subunit [cytoplasm]

7479. Importing YOR142W into m
   YOR142W_peptide [cytoplasm] -> YOR142W_peptide [mitochondrion]

7480. export YOR142W subunit from m
   YOR142W_subunit [mitochondrion] -> YOR142W_subunit [cytoplasm]

7481. YOR149C Signal peptidase
   H2O [cytoplasm] + YOR149C_translocate_3 [cytoplasm] -> YOR149C [endoplasmic reticulum] + YOR149C_sp [endoplasmic reticulum]

7482. YOR149C_export sp to cytosol
   YOR149C_sp [endoplasmic reticulum] -> YOR149C_sp [cytoplasm]

7483. YOR149C_GPI_removes the acyl chain from the inositol_Bst1p
   YOR149C_GPI_G1 [endoplasmic reticulum] -> palmitate [endoplasmic reticulum membrane] + YOR149C_GPI_G2 [endoplasmic reticulum]

7484. YOR149C GPI G6 M9 ERADM sec Sbh1p Sss1p Ssh1p Cdc48p Ubx2p Ufd1p Npl4p complex
   8 Ubiquitin_for_Transfer [cytoplasm] + YOR149C_GPI_G6_M9_misf_G5 [endoplasmic reticulum] -> 8 Ubiquitin [cytoplasm] + YOR149C_GPI_G6_M9_misf_G6 [cytoplasm]

7485. YOR149C GPI G6 M9 ERAD sec Dsk2p Rad23p Png1p Uba1p complex
   YOR149C_GPI_G6_M9_misf_G6 [cytoplasm] -> 4 N-acetyl-alpha-D-glucosamine 1-phosphate [cytoplasm] + 14 D-mannose [endoplasmic reticulum] + YOR149C_misfolding [cytoplasm]

7486. YOR149C_GPI_G6_M8_COPII_GPI_ERGLB_Sec13p_Sec31p_Sec16p_Sed4p_Sec5p_Sec17p COPII formation
   YOR149C_GPI_G6_M8_GPI_G1_COP [endoplasmic reticulum] -> YOR149C_GPI_G6_M8_GPI_G2_COP [cytoplasm]

7487. YOR149C_GPI_G6_M8_COPII_GPI_ERGLB_Ypt1p_Uso1p_bug1p_Bet3p_Bet5p_Trs20p_Trs23p_Trs31p_Trs33p COPII fusion
   H2O [cytoplasm] + GTP [cytoplasm] + YOR149C_GPI_G6_M8_GPI_G2_COP [cytoplasm] -> H+ [cytoplasm] + phosphate [cytoplasm] + GDP [cytoplasm] + YOR149C_GPI_G6_M8 [Golgi]

7488. YOR149C GPI G6 M8 GNG G4 mature GLER COPI formation Arf1p Gea1p Gea2p Rer1p Erd2p Cop1p Sec26p Sec27p Sec21p Ret2p Sec28p Ret3p
   2 H2O [cytoplasm] + 2 GTP [cytoplasm] + YOR149C_GPI_G6_M8_GNG_G4_mature [Golgi] -> 2 H+ [cytoplasm] + 2 phosphate [cytoplasm] + 2 GDP [cytoplasm] + YOR149C_GPI_G6_M8_GNG_G4_mature_COPI_G1 [cytoplasm]

7489. YOR149C GPI G6 M8 GNG G4 mature GLER COPI uncoating and fission Rer1p Ret2p Cop1p Sec27p Sec21p Bet1p
   YOR149C_GPI_G6_M8_GNG_G4_mature_COPI_G1 [cytoplasm] -> YOR149C_mature [endoplasmic reticulum]

7490. YOR149C_GPI_G6_M8_GNG_G4_mature_GLER3_final demand
   YOR149C_mature [endoplasmic reticulum] -> YOR149C_folding [endoplasmic reticulum membrane]

7491. r_4322_fwd_complex_formation
   YOR149C_folding [endoplasmic reticulum membrane] -> r_4322_fwd_complex [cytoplasm]

7492. r_4322_rvs_complex_formation
   YOR149C_folding [endoplasmic reticulum membrane] -> r_4322_rvs_complex [cytoplasm]

7493. r_4708_complex_formation
   YOR149C_folding [endoplasmic reticulum membrane] -> r_4708_complex [cytoplasm]

7494. YOR161C_Post_translation_PSTA_sec_BIP_NEFS_complex
   14 H2O [cytoplasm] + 14 ATP [cytoplasm] + YOR161C_translocate_3 [cytoplasm] -> 14 H+ [cytoplasm] + 14 phosphate [cytoplasm] + 14 ADP [cytoplasm] + YOR161C [endoplasmic reticulum]

7495. YOR161C_M9_Survaliancecplx formation of misfoled protein_Yos9p_Hrd1p_Hrd3p
   8 Ubiquitin_for_Transfer [cytoplasm] + YOR161C_M9_misf_G5 [endoplasmic reticulum] -> 8 Ubiquitin [cytoplasm] + YOR161C_M9_misf_G6 [cytoplasm]

7496. YOR161C M9 ERAD sec Dsk2p Rad23p Png1p Uba1p complex
   YOR161C_M9_misf_G6 [cytoplasm] -> 2 N-acetyl-alpha-D-glucosamine 1-phosphate [cytoplasm] + 7 D-mannose [endoplasmic reticulum] + YOR161C_misfolding [cytoplasm]

7497. YOR161C_M8_COPII_common_ERGLA_Sec12p_Sar1p_Sec23p_Sec24p_Erv29p COPII formation
   YOR161C_M8_COP_coated [endoplasmic reticulum] -> YOR161C_M8_COP_coated [cytoplasm]

7498. YOR161C_M8_COPII_common_ERGLA_Ypt1p_Uso1p_bug1p_Bet3p_Bet5p_Trs20p_Trs23p_Trs31p_Trs33p COPII fusion
   H2O [cytoplasm] + GTP [cytoplasm] + YOR161C_M8_COP_coated [cytoplasm] -> H+ [cytoplasm] + phosphate [cytoplasm] + GDP [cytoplasm] + YOR161C_M8 [Golgi]

7499. YOR161C M8 GNG G4 mature LDSV Arf1p Sec3p Sec5p Sec6p Sec8p Sec10p Sec15p Exo70p Exo84p Sec4p Chc1p Clc1p
   H2O [cytoplasm] + GTP [cytoplasm] + YOR161C_M8_GNG_G4_mature [Golgi] -> H+ [cytoplasm] + phosphate [cytoplasm] + GDP [cytoplasm] + YOR161C_folding [cell envelope]

7500. r_1684_2_fwd_complex_formation
   YOR161C_folding [cell envelope] -> r_1684_2_fwd_complex [cytoplasm]

7501. r_1684_2_rvs_complex_formation
   YOR161C_folding [cell envelope] -> r_1684_2_rvs_complex [cytoplasm]

7502. r_4332_fwd_complex_formation
   YOR161C_folding [cell envelope] -> r_4332_fwd_complex [cytoplasm]

7503. r_4332_rvs_complex_formation
   YOR161C_folding [cell envelope] -> r_4332_rvs_complex [cytoplasm]

7504. YOR171C_Post_translation_PSTA_sec_BIP_NEFS_complex
   16 H2O [cytoplasm] + 16 ATP [cytoplasm] + YOR171C_translocate_3 [cytoplasm] -> 16 H+ [cytoplasm] + 16 phosphate [cytoplasm] + 16 ADP [cytoplasm] + YOR171C [endoplasmic reticulum]

7505. YOR171C_Survaliancecplx formation of misfoled protein_Yos9p_Hrd1p_Hrd3p
   8 Ubiquitin_for_Transfer [cytoplasm] + YOR171C_misf_G5 [endoplasmic reticulum] -> 8 Ubiquitin [cytoplasm] + YOR171C_misf_G6 [cytoplasm]

7506. YOR171C_COPII_common_ERGLA_Sec12p_Sar1p_Sec23p_Sec24p_Erv29p COPII formation
   YOR171C_COP_coated [endoplasmic reticulum] -> YOR171C_COP_coated [cytoplasm]

7507. YOR171C_COPII_common_ERGLA_Ypt1p_Uso1p_bug1p_Bet3p_Bet5p_Trs20p_Trs23p_Trs31p_Trs33p COPII fusion
   H2O [cytoplasm] + GTP [cytoplasm] + YOR171C_COP_coated [cytoplasm] -> H+ [cytoplasm] + phosphate [cytoplasm] + GDP [cytoplasm] + YOR171C [Golgi]

7508. YOR171C mature LDSV Arf1p Sec3p Sec5p Sec6p Sec8p Sec10p Sec15p Exo70p Exo84p Sec4p Chc1p Clc1p
   H2O [cytoplasm] + GTP [cytoplasm] + YOR171C_mature [Golgi] -> H+ [cytoplasm] + phosphate [cytoplasm] + GDP [cytoplasm] + YOR171C_folding [cell envelope]

7509. r_1006_2_complex_formation
   YOR171C_folding [cell envelope] -> r_1006_2_complex [cytoplasm]

7510. r_1007_2_complex_formation
   YOR171C_folding [cell envelope] -> r_1007_2_complex [cytoplasm]

7511. YOR175C_Post_translation_PSTA_sec_BIP_NEFS_complex
   16 H2O [cytoplasm] + 16 ATP [cytoplasm] + YOR175C_translocate_3 [cytoplasm] -> 16 H+ [cytoplasm] + 16 phosphate [cytoplasm] + 16 ADP [cytoplasm] + YOR175C [endoplasmic reticulum]

7512. YOR175C_ERADM_sec_Sbh1p_Sss1p_Ssh1p_Cdc48p_Ubx2p_Ufd1p_Npl4p_complex
   8 Ubiquitin_for_Transfer [cytoplasm] + YOR175C_misf_G5 [endoplasmic reticulum] -> 8 Ubiquitin [cytoplasm] + YOR175C_misf_G6 [cytoplasm]

7513. YOR175C_COPII_common_ERGLA_Sec12p_Sar1p_Sec23p_Sec24p_Erv29p COPII formation
   YOR175C_COP_coated [endoplasmic reticulum] -> YOR175C_COP_coated [cytoplasm]

7514. YOR175C_COPII_common_ERGLA_Ypt1p_Uso1p_bug1p_Bet3p_Bet5p_Trs20p_Trs23p_Trs31p_Trs33p COPII fusion
   H2O [cytoplasm] + GTP [cytoplasm] + YOR175C_COP_coated [cytoplasm] -> H+ [cytoplasm] + phosphate [cytoplasm] + GDP [cytoplasm] + YOR175C [Golgi]

7515. YOR175C mature GLER COPI formation Arf1p Gea1p Gea2p Rer1p Erd2p Cop1p Sec26p Sec27p Sec21p Ret2p Sec28p Ret3p
   2 H2O [cytoplasm] + 2 GTP [cytoplasm] + YOR175C_mature [Golgi] -> 2 H+ [cytoplasm] + 2 phosphate [cytoplasm] + 2 GDP [cytoplasm] + YOR175C_mature_COPI_G1 [cytoplasm]

7516. YOR175C mature GLER COPI uncoating and fission Rer1p Ret2p Cop1p Sec27p Sec21p Bet1p
   YOR175C_mature_COPI_G1 [cytoplasm] -> YOR175C_mature [endoplasmic reticulum]

7517. YOR175C_mature_GLER3_final demand
   YOR175C_mature [endoplasmic reticulum] -> YOR175C_folding [endoplasmic reticulum membrane]

7518. r_2332_complex_formation
   YOR175C_folding [endoplasmic reticulum membrane] -> r_2332_complex [cytoplasm]

7519. r_2333_2_complex_formation
   YOR175C_folding [endoplasmic reticulum membrane] -> r_2333_2_complex [cytoplasm]

7520. r_2334_complex_formation
   YOR175C_folding [endoplasmic reticulum membrane] -> r_2334_complex [cytoplasm]

7521. r_2335_2_complex_formation
   YOR175C_folding [endoplasmic reticulum membrane] -> r_2335_2_complex [cytoplasm]

7522. r_2336_complex_formation
   YOR175C_folding [endoplasmic reticulum membrane] -> r_2336_complex [cytoplasm]

7523. r_2337_2_complex_formation
   YOR175C_folding [endoplasmic reticulum membrane] -> r_2337_2_complex [cytoplasm]

7524. r_2338_complex_formation
   YOR175C_folding [endoplasmic reticulum membrane] -> r_2338_complex [cytoplasm]

7525. r_2339_2_complex_formation
   YOR175C_folding [endoplasmic reticulum membrane] -> r_2339_2_complex [cytoplasm]

7526. Importing YOR176W into m
   YOR176W_peptide [cytoplasm] -> YOR176W_peptide [mitochondrion]

7527. export YOR176W subunit from m
   YOR176W_subunit [mitochondrion] -> YOR176W_subunit [cytoplasm]

7528. YOR190W Signal peptidase
   H2O [cytoplasm] + YOR190W_translocate_3 [cytoplasm] -> YOR190W [endoplasmic reticulum] + YOR190W_sp [endoplasmic reticulum]

7529. YOR190W_export sp to cytosol
   YOR190W_sp [endoplasmic reticulum] -> YOR190W_sp [cytoplasm]

7530. YOR190W_M9_Survaliancecplx formation of misfoled protein_Yos9p_Hrd1p_Hrd3p
   8 Ubiquitin_for_Transfer [cytoplasm] + YOR190W_M9_misf_G5 [endoplasmic reticulum] -> 8 Ubiquitin [cytoplasm] + YOR190W_M9_misf_G6 [cytoplasm]

7531. YOR190W M9 ERAD sec Dsk2p Rad23p Png1p Uba1p complex
   YOR190W_M9_misf_G6 [cytoplasm] -> 2 N-acetyl-alpha-D-glucosamine 1-phosphate [cytoplasm] + 7 D-mannose [endoplasmic reticulum] + YOR190W_misfolding [cytoplasm]

7532. YOR190W_M8_COPII_common_ERGLA_Sec12p_Sar1p_Sec23p_Sec24p_Erv29p COPII formation
   YOR190W_M8_COP_coated [endoplasmic reticulum] -> YOR190W_M8_COP_coated [cytoplasm]

7533. YOR190W_M8_COPII_common_ERGLA_Ypt1p_Uso1p_bug1p_Bet3p_Bet5p_Trs20p_Trs23p_Trs31p_Trs33p COPII fusion
   H2O [cytoplasm] + GTP [cytoplasm] + YOR190W_M8_COP_coated [cytoplasm] -> H+ [cytoplasm] + phosphate [cytoplasm] + GDP [cytoplasm] + YOR190W_M8 [Golgi]

7534. YOR190W M8 GNG G4 mature HDSVI Arf1p Pep12p Swa2p Chc1p Clc1p Apl4p Apl2p Apm1p Aps1p
   H2O [cytoplasm] + GTP [cytoplasm] + YOR190W_M8_GNG_G4_mature [Golgi] -> H+ [cytoplasm] + phosphate [cytoplasm] + GDP [cytoplasm] + YOR190W_M8_GNG_G4_mature [cell envelope]

7535. YOR190W M8 GNG G4 mature HDSVII Vps1p Chc1p Clc1p
   H2O [cytoplasm] + GTP [cytoplasm] + YOR190W_M8_GNG_G4_mature [cell envelope] -> H+ [cytoplasm] + phosphate [cytoplasm] + GDP [cytoplasm] + YOR190W_folding [extracellular]

7536. r_0370_5_complex_formation
   YOR190W_folding [extracellular] -> r_0370_5_complex [cytoplasm]

7537. YOR192C_Post_translation_PSTA_sec_BIP_NEFS_complex
   15 H2O [cytoplasm] + 15 ATP [cytoplasm] + YOR192C_translocate_3 [cytoplasm] -> 15 H+ [cytoplasm] + 15 phosphate [cytoplasm] + 15 ADP [cytoplasm] + YOR192C [endoplasmic reticulum]

7538. YOR192C_Survaliancecplx formation of misfoled protein_Yos9p_Hrd1p_Hrd3p
   8 Ubiquitin_for_Transfer [cytoplasm] + YOR192C_misf_G5 [endoplasmic reticulum] -> 8 Ubiquitin [cytoplasm] + YOR192C_misf_G6 [cytoplasm]

7539. YOR192C_COPII_common_ERGLA_Sec12p_Sar1p_Sec23p_Sec24p_Erv29p COPII formation
   YOR192C_COP_coated [endoplasmic reticulum] -> YOR192C_COP_coated [cytoplasm]

7540. YOR192C_COPII_common_ERGLA_Ypt1p_Uso1p_bug1p_Bet3p_Bet5p_Trs20p_Trs23p_Trs31p_Trs33p COPII fusion
   H2O [cytoplasm] + GTP [cytoplasm] + YOR192C_COP_coated [cytoplasm] -> H+ [cytoplasm] + phosphate [cytoplasm] + GDP [cytoplasm] + YOR192C [Golgi]

7541. YOR192C mature LDSV Arf1p Sec3p Sec5p Sec6p Sec8p Sec10p Sec15p Exo70p Exo84p Sec4p Chc1p Clc1p
   H2O [cytoplasm] + GTP [cytoplasm] + YOR192C_mature [Golgi] -> H+ [cytoplasm] + phosphate [cytoplasm] + GDP [cytoplasm] + YOR192C_folding [cell envelope]

7542. r_1270_3_complex_formation
   YOR192C_folding [cell envelope] -> r_1270_3_complex [cytoplasm]

7543. Importing YOR196C into m
   YOR196C_peptide [cytoplasm] -> YOR196C_peptide [mitochondrion]

7544. export YOR196C subunit from m
   YOR196C_subunit [mitochondrion] -> YOR196C_subunit [cytoplasm]

7545. Importing YOR221C into m
   YOR221C_peptide [cytoplasm] -> YOR221C_peptide [mitochondrion]

7546. export YOR221C subunit from m
   YOR221C_subunit [mitochondrion] -> YOR221C_subunit [cytoplasm]

7547. Importing YOR222W into m
   YOR222W_peptide [cytoplasm] -> YOR222W_peptide [mitochondrion]

7548. export YOR222W subunit from m
   YOR222W_subunit [mitochondrion] -> YOR222W_subunit [cytoplasm]

7549. Importing YOR226C into m
   YOR226C_peptide [cytoplasm] -> YOR226C_peptide [mitochondrion]

7550. export YOR226C subunit from m
   YOR226C_subunit [mitochondrion] -> YOR226C_subunit [cytoplasm]

7551. Importing YOR241W into m
   YOR241W_peptide [cytoplasm] -> YOR241W_peptide [mitochondrion]

7552. export YOR241W subunit from m
   YOR241W_subunit [mitochondrion] -> YOR241W_subunit [cytoplasm]

7553. YOR245C_Post_translation_PSTA_sec_BIP_NEFS_complex
   10 H2O [cytoplasm] + 10 ATP [cytoplasm] + YOR245C_translocate_3 [cytoplasm] -> 10 H+ [cytoplasm] + 10 phosphate [cytoplasm] + 10 ADP [cytoplasm] + YOR245C [endoplasmic reticulum]

7554. YOR245C_ERADM_sec_Sbh1p_Sss1p_Ssh1p_Cdc48p_Ubx2p_Ufd1p_Npl4p_complex
   8 Ubiquitin_for_Transfer [cytoplasm] + YOR245C_misf_G5 [endoplasmic reticulum] -> 8 Ubiquitin [cytoplasm] + YOR245C_misf_G6 [cytoplasm]

7555. YOR245C_COPII_common_ERGLA_Sec12p_Sar1p_Sec23p_Sec24p_Erv29p COPII formation
   YOR245C_COP_coated [endoplasmic reticulum] -> YOR245C_COP_coated [cytoplasm]

7556. YOR245C_COPII_common_ERGLA_Ypt1p_Uso1p_bug1p_Bet3p_Bet5p_Trs20p_Trs23p_Trs31p_Trs33p COPII fusion
   H2O [cytoplasm] + GTP [cytoplasm] + YOR245C_COP_coated [cytoplasm] -> H+ [cytoplasm] + phosphate [cytoplasm] + GDP [cytoplasm] + YOR245C [Golgi]

7557. YOR245C mature GLER COPI formation Arf1p Gea1p Gea2p Rer1p Erd2p Cop1p Sec26p Sec27p Sec21p Ret2p Sec28p Ret3p
   2 H2O [cytoplasm] + 2 GTP [cytoplasm] + YOR245C_mature [Golgi] -> 2 H+ [cytoplasm] + 2 phosphate [cytoplasm] + 2 GDP [cytoplasm] + YOR245C_mature_COPI_G1 [cytoplasm]

7558. YOR245C mature GLER COPI uncoating and fission Rer1p Ret2p Cop1p Sec27p Sec21p Bet1p
   YOR245C_mature_COPI_G1 [cytoplasm] -> YOR245C_mature [endoplasmic reticulum]

7559. YOR245C_mature_GLER3_final demand
   YOR245C_mature [endoplasmic reticulum] -> YOR245C_folding [endoplasmic reticulum membrane]

7560. r_2368_3_complex_formation
   YOR245C_folding [endoplasmic reticulum membrane] -> r_2368_3_complex [cytoplasm]

7561. r_2369_3_complex_formation
   YOR245C_folding [endoplasmic reticulum membrane] -> r_2369_3_complex [cytoplasm]

7562. r_2370_3_complex_formation
   YOR245C_folding [endoplasmic reticulum membrane] -> r_2370_3_complex [cytoplasm]

7563. r_2371_3_complex_formation
   YOR245C_folding [endoplasmic reticulum membrane] -> r_2371_3_complex [cytoplasm]

7564. r_2372_3_complex_formation
   YOR245C_folding [endoplasmic reticulum membrane] -> r_2372_3_complex [cytoplasm]

7565. r_2373_3_complex_formation
   YOR245C_folding [endoplasmic reticulum membrane] -> r_2373_3_complex [cytoplasm]

7566. r_2374_3_complex_formation
   YOR245C_folding [endoplasmic reticulum membrane] -> r_2374_3_complex [cytoplasm]

7567. r_2375_3_complex_formation
   YOR245C_folding [endoplasmic reticulum membrane] -> r_2375_3_complex [cytoplasm]

7568. r_2376_3_complex_formation
   YOR245C_folding [endoplasmic reticulum membrane] -> r_2376_3_complex [cytoplasm]

7569. r_2377_3_complex_formation
   YOR245C_folding [endoplasmic reticulum membrane] -> r_2377_3_complex [cytoplasm]

7570. r_2378_3_complex_formation
   YOR245C_folding [endoplasmic reticulum membrane] -> r_2378_3_complex [cytoplasm]

7571. r_2379_3_complex_formation
   YOR245C_folding [endoplasmic reticulum membrane] -> r_2379_3_complex [cytoplasm]

7572. r_2380_3_complex_formation
   YOR245C_folding [endoplasmic reticulum membrane] -> r_2380_3_complex [cytoplasm]

7573. r_2381_3_complex_formation
   YOR245C_folding [endoplasmic reticulum membrane] -> r_2381_3_complex [cytoplasm]

7574. r_2382_3_complex_formation
   YOR245C_folding [endoplasmic reticulum membrane] -> r_2382_3_complex [cytoplasm]

7575. r_2383_3_complex_formation
   YOR245C_folding [endoplasmic reticulum membrane] -> r_2383_3_complex [cytoplasm]

7576. r_2384_3_complex_formation
   YOR245C_folding [endoplasmic reticulum membrane] -> r_2384_3_complex [cytoplasm]

7577. r_2385_3_complex_formation
   YOR245C_folding [endoplasmic reticulum membrane] -> r_2385_3_complex [cytoplasm]

7578. r_2386_3_complex_formation
   YOR245C_folding [endoplasmic reticulum membrane] -> r_2386_3_complex [cytoplasm]

7579. r_2387_3_complex_formation
   YOR245C_folding [endoplasmic reticulum membrane] -> r_2387_3_complex [cytoplasm]

7580. r_2388_3_complex_formation
   YOR245C_folding [endoplasmic reticulum membrane] -> r_2388_3_complex [cytoplasm]

7581. r_2389_3_complex_formation
   YOR245C_folding [endoplasmic reticulum membrane] -> r_2389_3_complex [cytoplasm]

7582. r_2390_3_complex_formation
   YOR245C_folding [endoplasmic reticulum membrane] -> r_2390_3_complex [cytoplasm]

7583. r_2391_3_complex_formation
   YOR245C_folding [endoplasmic reticulum membrane] -> r_2391_3_complex [cytoplasm]

7584. r_2392_3_complex_formation
   YOR245C_folding [endoplasmic reticulum membrane] -> r_2392_3_complex [cytoplasm]

7585. r_2393_3_complex_formation
   YOR245C_folding [endoplasmic reticulum membrane] -> r_2393_3_complex [cytoplasm]

7586. r_2394_3_complex_formation
   YOR245C_folding [endoplasmic reticulum membrane] -> r_2394_3_complex [cytoplasm]

7587. r_2395_3_complex_formation
   YOR245C_folding [endoplasmic reticulum membrane] -> r_2395_3_complex [cytoplasm]

7588. r_2396_3_complex_formation
   YOR245C_folding [endoplasmic reticulum membrane] -> r_2396_3_complex [cytoplasm]

7589. r_2397_3_complex_formation
   YOR245C_folding [endoplasmic reticulum membrane] -> r_2397_3_complex [cytoplasm]

7590. r_2398_3_complex_formation
   YOR245C_folding [endoplasmic reticulum membrane] -> r_2398_3_complex [cytoplasm]

7591. r_2399_3_complex_formation
   YOR245C_folding [endoplasmic reticulum membrane] -> r_2399_3_complex [cytoplasm]

7592. r_2400_complex_formation
   YOR245C_folding [endoplasmic reticulum membrane] -> r_2400_complex [cytoplasm]

7593. r_2401_complex_formation
   YOR245C_folding [endoplasmic reticulum membrane] -> r_2401_complex [cytoplasm]

7594. r_2402_complex_formation
   YOR245C_folding [endoplasmic reticulum membrane] -> r_2402_complex [cytoplasm]

7595. r_2403_complex_formation
   YOR245C_folding [endoplasmic reticulum membrane] -> r_2403_complex [cytoplasm]

7596. r_2404_complex_formation
   YOR245C_folding [endoplasmic reticulum membrane] -> r_2404_complex [cytoplasm]

7597. r_2405_complex_formation
   YOR245C_folding [endoplasmic reticulum membrane] -> r_2405_complex [cytoplasm]

7598. r_2406_complex_formation
   YOR245C_folding [endoplasmic reticulum membrane] -> r_2406_complex [cytoplasm]

7599. r_2407_complex_formation
   YOR245C_folding [endoplasmic reticulum membrane] -> r_2407_complex [cytoplasm]

7600. r_2408_complex_formation
   YOR245C_folding [endoplasmic reticulum membrane] -> r_2408_complex [cytoplasm]

7601. r_2409_complex_formation
   YOR245C_folding [endoplasmic reticulum membrane] -> r_2409_complex [cytoplasm]

7602. r_2410_complex_formation
   YOR245C_folding [endoplasmic reticulum membrane] -> r_2410_complex [cytoplasm]

7603. r_2411_complex_formation
   YOR245C_folding [endoplasmic reticulum membrane] -> r_2411_complex [cytoplasm]

7604. r_2412_complex_formation
   YOR245C_folding [endoplasmic reticulum membrane] -> r_2412_complex [cytoplasm]

7605. r_2413_complex_formation
   YOR245C_folding [endoplasmic reticulum membrane] -> r_2413_complex [cytoplasm]

7606. r_2414_complex_formation
   YOR245C_folding [endoplasmic reticulum membrane] -> r_2414_complex [cytoplasm]

7607. r_2415_complex_formation
   YOR245C_folding [endoplasmic reticulum membrane] -> r_2415_complex [cytoplasm]

7608. r_2416_complex_formation
   YOR245C_folding [endoplasmic reticulum membrane] -> r_2416_complex [cytoplasm]

7609. r_2417_complex_formation
   YOR245C_folding [endoplasmic reticulum membrane] -> r_2417_complex [cytoplasm]

7610. YOR270C_Post_translation_PSTA_sec_BIP_NEFS_complex
   21 H2O [cytoplasm] + 21 ATP [cytoplasm] + YOR270C_translocate_3 [cytoplasm] -> 21 H+ [cytoplasm] + 21 phosphate [cytoplasm] + 21 ADP [cytoplasm] + YOR270C [endoplasmic reticulum]

7611. YOR270C_Survaliancecplx formation of misfoled protein_Yos9p_Hrd1p_Hrd3p
   8 Ubiquitin_for_Transfer [cytoplasm] + YOR270C_misf_G5 [endoplasmic reticulum] -> 8 Ubiquitin [cytoplasm] + YOR270C_misf_G6 [cytoplasm]

7612. YOR270C_COPII_common_ERGLA_Sec12p_Sar1p_Sec23p_Sec24p_Erv29p COPII formation
   YOR270C_COP_coated [endoplasmic reticulum] -> YOR270C_COP_coated [cytoplasm]

7613. YOR270C_COPII_common_ERGLA_Ypt1p_Uso1p_bug1p_Bet3p_Bet5p_Trs20p_Trs23p_Trs31p_Trs33p COPII fusion
   H2O [cytoplasm] + GTP [cytoplasm] + YOR270C_COP_coated [cytoplasm] -> H+ [cytoplasm] + phosphate [cytoplasm] + GDP [cytoplasm] + YOR270C [Golgi]

7614. YOR270C_mature_Direct vacuol transit pathway_Apl6p_Aps3p_Apm3p_Apl5p_Vam3p_Clc1p_Chc1p_Arf1p_Swa2p_Vps1p
   4 H2O [cytoplasm] + 4 GTP [cytoplasm] + YOR270C_mature [Golgi] -> 4 H+ [cytoplasm] + 4 phosphate [cytoplasm] + 4 GDP [cytoplasm] + YOR270C_folding [vacuolar membrane]

7615. YOR273C_Post_translation_PSTA_sec_BIP_NEFS_complex
   17 H2O [cytoplasm] + 17 ATP [cytoplasm] + YOR273C_translocate_3 [cytoplasm] -> 17 H+ [cytoplasm] + 17 phosphate [cytoplasm] + 17 ADP [cytoplasm] + YOR273C [endoplasmic reticulum]

7616. YOR273C_Survaliancecplx formation of misfoled protein_Yos9p_Hrd1p_Hrd3p
   8 Ubiquitin_for_Transfer [cytoplasm] + YOR273C_misf_G5 [endoplasmic reticulum] -> 8 Ubiquitin [cytoplasm] + YOR273C_misf_G6 [cytoplasm]

7617. YOR273C_COPII_common_ERGLA_Sec12p_Sar1p_Sec23p_Sec24p_Erv29p COPII formation
   YOR273C_COP_coated [endoplasmic reticulum] -> YOR273C_COP_coated [cytoplasm]

7618. YOR273C_COPII_common_ERGLA_Ypt1p_Uso1p_bug1p_Bet3p_Bet5p_Trs20p_Trs23p_Trs31p_Trs33p COPII fusion
   H2O [cytoplasm] + GTP [cytoplasm] + YOR273C_COP_coated [cytoplasm] -> H+ [cytoplasm] + phosphate [cytoplasm] + GDP [cytoplasm] + YOR273C [Golgi]

7619. YOR273C mature LDSV Arf1p Sec3p Sec5p Sec6p Sec8p Sec10p Sec15p Exo70p Exo84p Sec4p Chc1p Clc1p
   H2O [cytoplasm] + GTP [cytoplasm] + YOR273C_mature [Golgi] -> H+ [cytoplasm] + phosphate [cytoplasm] + GDP [cytoplasm] + YOR273C_folding [cell envelope]

7620. r_1251_2_fwd_complex_formation
   YOR273C_folding [cell envelope] -> r_1251_2_fwd_complex [cytoplasm]

7621. r_1251_2_rvs_complex_formation
   YOR273C_folding [cell envelope] -> r_1251_2_rvs_complex [cytoplasm]

7622. r_1252_2_fwd_complex_formation
   YOR273C_folding [cell envelope] -> r_1252_2_fwd_complex [cytoplasm]

7623. r_1252_2_rvs_complex_formation
   YOR273C_folding [cell envelope] -> r_1252_2_rvs_complex [cytoplasm]

7624. r_1260_5_fwd_complex_formation
   YOR273C_folding [cell envelope] -> r_1260_5_fwd_complex [cytoplasm]

7625. r_1260_5_rvs_complex_formation
   YOR273C_folding [cell envelope] -> r_1260_5_rvs_complex [cytoplasm]

7626. r_1261_2_fwd_complex_formation
   YOR273C_folding [cell envelope] -> r_1261_2_fwd_complex [cytoplasm]

7627. r_1261_2_rvs_complex_formation
   YOR273C_folding [cell envelope] -> r_1261_2_rvs_complex [cytoplasm]

7628. r_1262_3_fwd_complex_formation
   YOR273C_folding [cell envelope] -> r_1262_3_fwd_complex [cytoplasm]

7629. r_1262_3_rvs_complex_formation
   YOR273C_folding [cell envelope] -> r_1262_3_rvs_complex [cytoplasm]

7630. r_1263_3_fwd_complex_formation
   YOR273C_folding [cell envelope] -> r_1263_3_fwd_complex [cytoplasm]

7631. r_1263_3_rvs_complex_formation
   YOR273C_folding [cell envelope] -> r_1263_3_rvs_complex [cytoplasm]

7632. Importing YOR285W into m
   YOR285W_peptide [cytoplasm] -> YOR285W_peptide [mitochondrion]

7633. export YOR285W subunit from m
   YOR285W_subunit [mitochondrion] -> YOR285W_subunit [cytoplasm]

7634. Importing YOR286W into m
   YOR286W_peptide [cytoplasm] -> YOR286W_peptide [mitochondrion]

7635. export YOR286W subunit from m
   YOR286W_subunit [mitochondrion] -> YOR286W_subunit [cytoplasm]

7636. YOR306C_Post_translation_PSTA_sec_BIP_NEFS_complex
   13 H2O [cytoplasm] + 13 ATP [cytoplasm] + YOR306C_translocate_3 [cytoplasm] -> 13 H+ [cytoplasm] + 13 phosphate [cytoplasm] + 13 ADP [cytoplasm] + YOR306C [endoplasmic reticulum]

7637. YOR306C_M9_Survaliancecplx formation of misfoled protein_Yos9p_Hrd1p_Hrd3p
   8 Ubiquitin_for_Transfer [cytoplasm] + YOR306C_M9_misf_G5 [endoplasmic reticulum] -> 8 Ubiquitin [cytoplasm] + YOR306C_M9_misf_G6 [cytoplasm]

7638. YOR306C M9 ERAD sec Dsk2p Rad23p Png1p Uba1p complex
   YOR306C_M9_misf_G6 [cytoplasm] -> 6 N-acetyl-alpha-D-glucosamine 1-phosphate [cytoplasm] + 21 D-mannose [endoplasmic reticulum] + YOR306C_misfolding [cytoplasm]

7639. YOR306C_M8_COPII_common_ERGLA_Sec12p_Sar1p_Sec23p_Sec24p_Erv29p COPII formation
   YOR306C_M8_COP_coated [endoplasmic reticulum] -> YOR306C_M8_COP_coated [cytoplasm]

7640. YOR306C_M8_COPII_common_ERGLA_Ypt1p_Uso1p_bug1p_Bet3p_Bet5p_Trs20p_Trs23p_Trs31p_Trs33p COPII fusion
   H2O [cytoplasm] + GTP [cytoplasm] + YOR306C_M8_COP_coated [cytoplasm] -> H+ [cytoplasm] + phosphate [cytoplasm] + GDP [cytoplasm] + YOR306C_M8 [Golgi]

7641. YOR306C M8 GNG G4 mature LDSV Arf1p Sec3p Sec5p Sec6p Sec8p Sec10p Sec15p Exo70p Exo84p Sec4p Chc1p Clc1p
   H2O [cytoplasm] + GTP [cytoplasm] + YOR306C_M8_GNG_G4_mature [Golgi] -> H+ [cytoplasm] + phosphate [cytoplasm] + GDP [cytoplasm] + YOR306C_folding [cell envelope]

7642. r_2040_complex_formation
   YOR306C_folding [cell envelope] -> r_2040_complex [cytoplasm]

7643. YOR311C_Post_translation_PSTA_sec_BIP_NEFS_complex
   7 H2O [cytoplasm] + 7 ATP [cytoplasm] + YOR311C_translocate_3 [cytoplasm] -> 7 H+ [cytoplasm] + 7 phosphate [cytoplasm] + 7 ADP [cytoplasm] + YOR311C [endoplasmic reticulum]

7644. YOR311C M9 ERADM sec Sbh1p Sss1p Ssh1p Cdc48p Ubx2p Ufd1p Npl4p complex
   8 Ubiquitin_for_Transfer [cytoplasm] + YOR311C_M9_misf_G5 [endoplasmic reticulum] -> 8 Ubiquitin [cytoplasm] + YOR311C_M9_misf_G6 [cytoplasm]

7645. YOR311C M9 ERAD sec Dsk2p Rad23p Png1p Uba1p complex
   YOR311C_M9_misf_G6 [cytoplasm] -> 6 N-acetyl-alpha-D-glucosamine 1-phosphate [cytoplasm] + 21 D-mannose [endoplasmic reticulum] + YOR311C_misfolding [cytoplasm]

7646. YOR311C_M8_COPII_common_ERGLA_Sec12p_Sar1p_Sec23p_Sec24p_Erv29p COPII formation
   YOR311C_M8_COP_coated [endoplasmic reticulum] -> YOR311C_M8_COP_coated [cytoplasm]

7647. YOR311C_M8_COPII_common_ERGLA_Ypt1p_Uso1p_bug1p_Bet3p_Bet5p_Trs20p_Trs23p_Trs31p_Trs33p COPII fusion
   H2O [cytoplasm] + GTP [cytoplasm] + YOR311C_M8_COP_coated [cytoplasm] -> H+ [cytoplasm] + phosphate [cytoplasm] + GDP [cytoplasm] + YOR311C_M8 [Golgi]

7648. YOR311C M8 GNG G4 mature GLER COPI formation Arf1p Gea1p Gea2p Rer1p Erd2p Cop1p Sec26p Sec27p Sec21p Ret2p Sec28p Ret3p
   2 H2O [cytoplasm] + 2 GTP [cytoplasm] + YOR311C_M8_GNG_G4_mature [Golgi] -> 2 H+ [cytoplasm] + 2 phosphate [cytoplasm] + 2 GDP [cytoplasm] + YOR311C_M8_GNG_G4_mature_COPI_G1 [cytoplasm]

7649. YOR311C M8 GNG G4 mature GLER COPI uncoating and fission Rer1p Ret2p Cop1p Sec27p Sec21p Bet1p
   YOR311C_M8_GNG_G4_mature_COPI_G1 [cytoplasm] -> YOR311C_mature [endoplasmic reticulum]

7650. YOR311C_M8_GNG_G4_mature_GLER3_final demand
   YOR311C_mature [endoplasmic reticulum] -> YOR311C_folding [endoplasmic reticulum membrane]

7651. r_2512_complex_formation
   YOR311C_folding [endoplasmic reticulum membrane] -> r_2512_complex [cytoplasm]

7652. r_2513_complex_formation
   YOR311C_folding [endoplasmic reticulum membrane] -> r_2513_complex [cytoplasm]

7653. r_2514_complex_formation
   YOR311C_folding [endoplasmic reticulum membrane] -> r_2514_complex [cytoplasm]

7654. r_2515_complex_formation
   YOR311C_folding [endoplasmic reticulum membrane] -> r_2515_complex [cytoplasm]

7655. r_2516_complex_formation
   YOR311C_folding [endoplasmic reticulum membrane] -> r_2516_complex [cytoplasm]

7656. r_2517_complex_formation
   YOR311C_folding [endoplasmic reticulum membrane] -> r_2517_complex [cytoplasm]

7657. r_2518_complex_formation
   YOR311C_folding [endoplasmic reticulum membrane] -> r_2518_complex [cytoplasm]

7658. r_2519_complex_formation
   YOR311C_folding [endoplasmic reticulum membrane] -> r_2519_complex [cytoplasm]

7659. Importing YOR316C into m
   YOR316C_peptide [cytoplasm] -> YOR316C_peptide [mitochondrion]

7660. export YOR316C subunit from m
   YOR316C_subunit [mitochondrion] -> YOR316C_subunit [cytoplasm]

7661. YOR321W_Post_translation_PSTA_sec_BIP_NEFS_complex
   19 H2O [cytoplasm] + 19 ATP [cytoplasm] + YOR321W_translocate_3 [cytoplasm] -> 19 H+ [cytoplasm] + 19 phosphate [cytoplasm] + 19 ADP [cytoplasm] + YOR321W [endoplasmic reticulum]

7662. YOR321W M9 ERADM sec Sbh1p Sss1p Ssh1p Cdc48p Ubx2p Ufd1p Npl4p complex
   8 Ubiquitin_for_Transfer [cytoplasm] + YOR321W_M9_misf_G5 [endoplasmic reticulum] -> 8 Ubiquitin [cytoplasm] + YOR321W_M9_misf_G6 [cytoplasm]

7663. YOR321W M9 ERAD sec Dsk2p Rad23p Png1p Uba1p complex
   YOR321W_M9_misf_G6 [cytoplasm] -> 6 N-acetyl-alpha-D-glucosamine 1-phosphate [cytoplasm] + 21 D-mannose [endoplasmic reticulum] + YOR321W_misfolding [cytoplasm]

7664. YOR321W_M8_COPII_common_ERGLA_Sec12p_Sar1p_Sec23p_Sec24p_Erv29p COPII formation
   YOR321W_M8_COP_coated [endoplasmic reticulum] -> YOR321W_M8_COP_coated [cytoplasm]

7665. YOR321W_M8_COPII_common_ERGLA_Ypt1p_Uso1p_bug1p_Bet3p_Bet5p_Trs20p_Trs23p_Trs31p_Trs33p COPII fusion
   H2O [cytoplasm] + GTP [cytoplasm] + YOR321W_M8_COP_coated [cytoplasm] -> H+ [cytoplasm] + phosphate [cytoplasm] + GDP [cytoplasm] + YOR321W_M8 [Golgi]

7666. YOR321W M8 GNG G4 mature GLER COPI formation Arf1p Gea1p Gea2p Rer1p Erd2p Cop1p Sec26p Sec27p Sec21p Ret2p Sec28p Ret3p
   2 H2O [cytoplasm] + 2 GTP [cytoplasm] + YOR321W_M8_GNG_G4_mature [Golgi] -> 2 H+ [cytoplasm] + 2 phosphate [cytoplasm] + 2 GDP [cytoplasm] + YOR321W_M8_GNG_G4_mature_COPI_G1 [cytoplasm]

7667. YOR321W M8 GNG G4 mature GLER COPI uncoating and fission Rer1p Ret2p Cop1p Sec27p Sec21p Bet1p
   YOR321W_M8_GNG_G4_mature_COPI_G1 [cytoplasm] -> YOR321W_mature [endoplasmic reticulum]

7668. YOR321W_M8_GNG_G4_mature_GLER3_final demand
   YOR321W_mature [endoplasmic reticulum] -> YOR321W_folding [endoplasmic reticulum membrane]

7669. r_0362_4_complex_formation
   YOR321W_folding [endoplasmic reticulum membrane] -> r_0362_4_complex [cytoplasm]

7670. Importing YOR323C into n
   YOR323C_peptide [cytoplasm] -> YOR323C_peptide [nucleus]

7671. export YOR323C subunit from n
   YOR323C_subunit [nucleus] -> YOR323C_subunit [cytoplasm]

7672. YOR332W_Post_translation_PSTA_sec_BIP_NEFS_complex
   6 H2O [cytoplasm] + 6 ATP [cytoplasm] + YOR332W_translocate_3 [cytoplasm] -> 6 H+ [cytoplasm] + 6 phosphate [cytoplasm] + 6 ADP [cytoplasm] + YOR332W [endoplasmic reticulum]

7673. YOR332W_Survaliancecplx formation of misfoled protein_Yos9p_Hrd1p_Hrd3p
   8 Ubiquitin_for_Transfer [cytoplasm] + YOR332W_misf_G5 [endoplasmic reticulum] -> 8 Ubiquitin [cytoplasm] + YOR332W_misf_G6 [cytoplasm]

7674. YOR332W_COPII_common_ERGLA_Sec12p_Sar1p_Sec23p_Sec24p_Erv29p COPII formation
   YOR332W_COP_coated [endoplasmic reticulum] -> YOR332W_COP_coated [cytoplasm]

7675. YOR332W_COPII_common_ERGLA_Ypt1p_Uso1p_bug1p_Bet3p_Bet5p_Trs20p_Trs23p_Trs31p_Trs33p COPII fusion
   H2O [cytoplasm] + GTP [cytoplasm] + YOR332W_COP_coated [cytoplasm] -> H+ [cytoplasm] + phosphate [cytoplasm] + GDP [cytoplasm] + YOR332W [Golgi]